Ubiquinone and other terpenoid-quinone biosynthesis in Lactiplantibacillus plantarum
Subsystem of Lactobacillus plantarum strain BDGP2 (Tjmoutinho/Lactobacillus), a genome-scale metabolic model of Lactiplantibacillus plantarum. It holds 7 reactions and 8 genes.
The model file names no subsystems; reactions are grouped by the subsystem or pathway that their identifiers have in BiGG, VMH, KEGG or MetaCyc, so a group may be only a fragment of its pathway.

reaction | equation | compartment | EC | gene rule | PMID
L-Tyrosine:2-oxoglutarate aminotransferase | 2-Oxoglutarate + L-Tyrosine <=> L-Glutamate + p-hydroxyphenylpyruvate | cytosol | 2.6.1.1, 2.6.1.5, 2.6.1.57 | (1590_._549_._peg_._1198 or 1590_._549_._peg_._1200 or 1590_._549_._peg_._1357 or 1590_._549_._peg_._1803 or 1590_._549_._peg_._1804 or 1590_._549_._peg_._20 or 1590_._549_._peg_._920) or 1590_._549_._peg_._1697 | -
rxn03397_c | S-Adenosyl-L-methionine + 2-Octaprenyl-6-methoxy-1,4-benzoquinone => S-Adenosyl-homocysteine + H+ + 2-Octaprenyl-3-methyl-6-methoxy-1,4-benzoquinone | cytosol | 2.1.1.201 | - | -
2-Octaprenyl-3-methyl-6-methoxy-1,4-benzoquinone ,NADPH2:oxygen oxidoreductase | NADPH + O2 + H+ + 2-Octaprenyl-3-methyl-6-methoxy-1,4-benzoquinone => H2O + NADP + 2-Octaprenyl-3-methyl-5-hydroxy-6-methoxy-1,4-benzoquinone | cytosol | 1.14.13.- | - | -
3-demethylubiquinone-9 3-o-methyltransferase | S-Adenosyl-L-methionine + 2-Octaprenyl-3-methyl-5-hydroxy-6-methoxy-1,4-benzoquinone => S-Adenosyl-homocysteine + H+ + Ubiquinone-8 | cytosol | 2.1.1.64 | - | -
all-trans-octaprenyl-diphosphate:4-hydroxybenzoate 3-octaprenyltransferase | 4-Hydroxybenzoate + Farnesylfarnesylgeraniol => PPi + H+ + 3-Octaprenyl-4-hydroxybenzoate | cytosol | 2.5.1.-, 2.5.1.39 | - | -
3-octaprenyl-4-hydroxybenzoate carboxy-lyase | H+ + 3-Octaprenyl-4-hydroxybenzoate => CO2 + 2-Octaprenylphenol | cytosol | 4.1.1.- | - | -
S-adenosyl-L-methionine:3-(all-trans-octaprenyl)benzene-1,2-diol 2-O-methyltransferase | S-Adenosyl-L-methionine + 2-Octaprenyl-6-hydroxyphenol => S-Adenosyl-homocysteine + H+ + 2-Octaprenyl-6-methoxyphenol | cytosol | 2.1.1.222 | - | -

Genes: 1590_._549_._peg_._1198, 1590_._549_._peg_._1200, 1590_._549_._peg_._1357, 1590_._549_._peg_._1803, 1590_._549_._peg_._1804, 1590_._549_._peg_._20, 1590_._549_._peg_._920, 1590_._549_._peg_._1697